Starch and sucrose metabolism - Ralstonia pickettii 12J
KEGG pathway rpi00500
Organism: Ralstonia pickettii 12J (Prokaryotes > Bacteria > Betaproteobacteria > Ralstonia)
Genes are placed on KEGG's reference pathway by orthology. The organism may not use every step.
Class: Metabolism > Carbohydrate metabolism

Trehalose biosynthesis, D-glucose-1P => trehalose (module M00565, partly present):
1. D-Glucose 1-phosphate => ADP-glucose. Reaction R00948. No gene is listed for this step.
2. ADP-glucose => Amylose. ADP-glucose + Amylose <=> ADP + Amylose (R02421, EC 2.4.1.21). Catalysed by starch synthase: Rpic_3940.
3. Amylose <=> Starch (R02110, EC 2.4.1.18). Catalysed by 1,4-alpha-glucan branching enzyme: Rpic_3937.
4. Starch => Maltodextrin. Starch + n H2O <=> (n+1) Maltodextrin (R11261, EC 3.2.1.68). Catalysed by isoamylase: Rpic_3936.
5. Maltodextrin <=> 1-alpha-D-[(1->4)-alpha-D-Glucosyl](n-1)-alpha-D-glucopyranoside (R01824, EC 5.4.99.15). Catalysed by (1->4)-alpha-D-glucan 1-alpha-D-glucosylmutase: Rpic_3933.
6. 1-alpha-D-[(1->4)-alpha-D-Glucosyl](n-1)-alpha-D-glucopyranoside => alpha,alpha-Trehalose. 1-alpha-D-[(1->4)-alpha-D-Glucosyl](n-1)-alpha-D-glucopyranoside + H2O <=> alpha,alpha-Trehalose + Maltodextrin (R11256, EC 3.2.1.141). Catalysed by maltooligosyltrehalose trehalohydrolase: Rpic_3935.

Further reactions:
* D-Glucose 1-phosphate => UDP-glucose. UTP + D-Glucose 1-phosphate <=> Diphosphate + UDP-glucose (R00289, EC 2.7.7.9). Catalysed by UTP--glucose-1-phosphate uridylyltransferase: Rpic_2442, Rpic_3786.
* Starch => D-Glucose 1-phosphate. Starch + Orthophosphate <=> Amylose + D-Glucose 1-phosphate (R02111, EC 2.4.1.1). Catalysed by 4-alpha-glucanotransferase: Rpic_3934.
* D-Glucose 1-phosphate <=> D-Glucose 6-phosphate (R08639, EC 5.4.2.2). Catalysed by phosphomannomutase / phosphoglucomutase: Rpic_0641.
* D-Glucose 1-phosphate => CDP-glucose. CTP + D-Glucose 1-phosphate <=> Diphosphate + CDP-glucose (R00956, EC 2.7.7.33). Catalysed by glucose-1-phosphate cytidylyltransferase: Rpic_4734.
* D-Glucose => D-Glucose 6-phosphate. ATP + D-Glucose <=> ADP + D-Glucose 6-phosphate (R00299, EC 2.7.1.2). Catalysed by glucokinase: Rpic_4865.
* D-Glucose 6-phosphate <=> D-Fructose 6-phosphate (R00771, EC 5.3.1.9). Catalysed by glucose-6-phosphate isomerase: Rpic_1861.
* UDP-glucose + D-Glucose 6-phosphate => alpha,alpha'-Trehalose 6-phosphate. UDP-glucose + alpha-D-Glucose 6-phosphate <=> UDP + alpha,alpha'-Trehalose 6-phosphate (R02737, EC 2.4.1.15). Catalysed by trehalose 6-phosphate synthase: Rpic_4230.
* alpha,alpha'-Trehalose 6-phosphate => alpha,alpha-Trehalose. alpha,alpha'-Trehalose 6-phosphate + H2O <=> alpha,alpha-Trehalose + Orthophosphate (R02778, EC 3.1.3.12). Catalysed by trehalose 6-phosphate phosphatase: Rpic_4231.
* alpha-Maltose 1-phosphate => Amylose. alpha-Maltose 1-phosphate + Amylose(n) <=> Orthophosphate + Amylose(n+2) (R09994, EC 2.4.99.16). Catalysed by starch synthase (maltosyl-transferring): Rpic_3939.
* Cellobiose => 6-Phospho-beta-D-glucosyl-(1,4)-D-glucose. Protein N(pi)-phospho-L-histidine + Cellobiose <=> Protein histidine + 6-Phospho-beta-D-glucosyl-(1,4)-D-glucose (R11172, EC 2.7.1.205). Catalysed by cellobiose PTS system EIIC component: Rpic_3879.
* Starch <=> Dextrin + Maltose (R02112, EC 3.2.1.1). Catalysed by maltose alpha-D-glucosyltransferase / alpha-amylase: Rpic_3938.
* Maltose => D-Glucose. Maltose + H2O <=> 2 D-Glucose (R00028, EC 3.2.1.20). Catalysed by alpha-glucosidase: Rpic_0948.
* Maltose <=> alpha,alpha-Trehalose (R01557, EC 5.4.99.16). Catalysed by maltose alpha-D-glucosyltransferase / alpha-amylase: Rpic_3938.
* Maltose => D-Glucose + Amylose. Amylose + n D-Glucose <=> n Maltose (R05196, EC 2.4.1.25). Catalysed by 4-alpha-glucanotransferase: Rpic_3934.
* Maltodextrin => Maltose. Maltodextrin + H2O <=> Maltose (R11262, EC 3.2.1.1). Catalysed by maltose alpha-D-glucosyltransferase / alpha-amylase: Rpic_3938.
* Sucrose => D-Glucose + D-Fructose. Sucrose + H2O <=> D-Fructose + D-Glucose (R00801, EC 3.2.1.20). Catalysed by alpha-glucosidase: Rpic_0948.
